Lysine biosynthesis in Limosilactobacillus reuteri
Subsystem of Lactobacillus reuteri strain An166 (Tjmoutinho/Lactobacillus), a genome-scale metabolic model of Limosilactobacillus reuteri. It holds 7 reactions and 4 genes.
The model file names no subsystems; reactions are grouped by the subsystem or pathway that their identifiers have in BiGG, VMH, KEGG or MetaCyc, so a group may be only a fragment of its pathway.

1. N6-Acetyl-LL-2,6-diaminoheptanedioate amidohydrolase (rxn01972_c), EC 3.5.1.47
   H2O + N-acetyl-LL-2,6-diaminopimelate ⇌ Acetate + LL-2,6-Diaminopimelate  (cytosol)
   Genes: 1598_._313_._peg_._1723

2. LL-2,6-Diaminoheptanedioate 2-epimerase (rxn01974_c), EC 5.1.1.7
   LL-2,6-Diaminopimelate ⇌ meso-2,6-Diaminopimelate  (cytosol)
   Genes: 1598_._313_._peg_._1719

3. meso-2,6-diaminoheptanedioate carboxy-lyase (L-lysine-forming) (rxn00313_c), EC 4.1.1.20
   H+ + meso-2,6-Diaminopimelate ⇌ CO2 + L-Lysine  (cytosol)
   Genes: 1598_._313_._peg_._1721

4. UDP-N-acetylmuramoyl-L-alanyl-D-glutamate:(L)-meso-2,6-diaminoheptanedioate gamma-ligase (ADP-forming) (rxn02011_c), EC 6.3.2.13
   ATP + meso-2,6-Diaminopimelate + UDP-N-acetylmuramoyl-L-alanyl-D-glutamate → ADP + Phosphate + H+ + UDP-N-acetylmuramoyl-L-alanyl-D-gamma-glutamyl-meso-2-6-diaminopimelate  (cytosol)

5. UDP-N-acetylmuramoyl-L-alanyl-D-glutamyl-meso-2,6-diaminoheptanedioate:D-alanyl-D-alanine ligase(ADP-forming) (rxn03164_c), EC 6.3.2.10, 6.3.2.15
   ATP + Ala-Ala + UDP-N-acetylmuramoyl-L-alanyl-D-gamma-glutamyl-meso-2-6-diaminopimelate → ADP + Phosphate + H+ + UDP-N-acetylmuramoyl-L-alanyl-D-glutamyl-6-carboxy-L-lysyl-D-alanyl- D-alanine  (cytosol)

6. rxn03012 (rxn03012_c), EC 3.5.99.-
   L-2-Amino-6-oxopimelate → H2O + H+ + tetrahydrodipicolinate  (cytosol)

7. Acetyl-CoA:L-2,3,4,5-tetrahydrodipicolinate N2-acetyltransferase (rxn03030_c), EC 2.3.1.89
   H2O + Acetyl-CoA + tetrahydrodipicolinate ⇌ CoA + L-2-Acetamido-6-oxopimelate  (cytosol)
   Genes: 1598_._313_._peg_._1722

Genes: 1598_._313_._peg_._1722, 1598_._313_._peg_._1719, 1598_._313_._peg_._1723, 1598_._313_._peg_._1721